Fructose and mannose metabolism in Latilactobacillus curvatus
Subsystem of Lactobacillus curvatus NRIC0822 (Tjmoutinho/Lactobacillus), a genome-scale metabolic model of Latilactobacillus curvatus. It holds 7 reactions and 7 genes.
The model file names no subsystems; reactions are grouped by the subsystem or pathway that their identifiers have in BiGG, VMH, KEGG or MetaCyc, so a group may be only a fragment of its pathway.

1. ATP:6-deoxy-L-galactose 1-phosphotransferase (rxn02262_c), EC 2.7.1.52
   ATP + L-Fucose ⇌ ADP + H+ + L-Fucose 1-phosphate  (cytosol)
   Genes: 28038_._10_._peg_._1318

2. ATP:D-fructose 1-phosphotransferase (rxn00627_c), EC 2.7.1.3
   ATP + D-Fructose ⇌ ADP + H+ + D-fructose-1-phosphate  (cytosol)
   Genes: 28038_._10_._peg_._582

3. ATP:D-fructose-1-phosphate 6-phosphotransferase (rxn01492_c), EC 2.7.1.56
   ATP + D-fructose-1-phosphate ⇌ ADP + H+ + D-fructose-1,6-bisphosphate  (cytosol)
   Genes: 28038_._10_._peg_._1318 or 28038_._10_._peg_._1759

4. D-Fructose 1-phosphate D-glyceraldehyde-3-phosphate-lyase (rxn01870_c), EC 4.1.2.13
   D-fructose-1-phosphate ⇌ Glycerone-phosphate + D-Glyceraldehyde  (cytosol)
   Genes: 28038_._10_._peg_._272

5. L-Rhamnulose-1-phosphate lactaldehyde-lyase (rxn01621_c), EC 4.1.2.19
   L-Rhamnulose 1-phosphate ⇌ Glycerone-phosphate + L-Lactaldehyde  (cytosol)
   Genes: 28038_._10_._peg_._368

6. ATP:D-glyceraldehyde 3-phosphotransferase (rxn00780_c), EC 2.7.1.28
   ATP + D-Glyceraldehyde ⇌ ADP + H+ + Glyceraldehyde3-phosphate  (cytosol)
   Genes: 28038_._10_._peg_._1490

7. D-Mannose 6-phosphate 1,6-phosphomutase (rxn01329_c), EC 5.4.2.8
   D-mannose-6-phosphate ⇌ D-Mannose1-phosphate  (cytosol)
   Genes: 28038_._10_._peg_._1382

Genes: 28038_._10_._peg_._1490, 28038_._10_._peg_._1318, 28038_._10_._peg_._1759, 28038_._10_._peg_._582, 28038_._10_._peg_._272, 28038_._10_._peg_._368, 28038_._10_._peg_._1382